Arginine and proline metabolism in an organism or community that the file does not name
Subsystem of SRR9275342.asm1 (Gibbons-Lab/2021_microbiome_course_data), a genome-scale metabolic model of an organism or community that the file does not name. It holds 30 reactions and 19 genes.
The model file names no subsystems; reactions are grouped by the subsystem or pathway that their identifiers have in BiGG, VMH, KEGG or MetaCyc, so a group may be only a fragment of its pathway.

- 4-Aminobutanoate + 2-Oxoglutarate -> L-Glutamate + Succinic semialdehyde in the cytosol. 4-aminobutyrate transaminase (EC 2.6.1.19), encoded by k141_12_151.
- Acetyl-CoA + L-Glutamate -> N-Acetyl-L-glutamate + CoA + H+ in the cytosol. N-acetylglutamate synthase (EC 2.3.1.1), encoded by k141_12_152 or k141_12_153.
- N-Acetyl-L-glutamate + ATP -> N-Acetyl-L-glutamyl 5-phosphate + ADP in the cytosol. Acetylglutamate kinase (EC 2.7.2.8), encoded by k141_12_152.
- N-Acetyl-L-glutamate 5-semialdehyde + NADP+ + Phosphate <-> N-Acetyl-L-glutamyl 5-phosphate + H+ + NADPH in the cytosol. N-acetyl-g-glutamyl-phosphate reductase (EC 1.2.1.38), encoded by k141_12_154.
- N2-Acetyl-L-ornithine + 2-Oxoglutarate <-> N-Acetyl-L-glutamate 5-semialdehyde + L-Glutamate in the cytosol. Acetylornithine transaminase (EC 2.6.1.11), encoded by k141_12_151.
- ATP + L-Glutamate -> ADP + L-Glutamate 5-phosphate in the cytosol. Glutamate 5-kinase (EC 2.7.2.11), encoded by k141_12_130 or k141_30_248.
- L-Glutamate 5-phosphate + H+ + NADPH -> L-Glutamate 5-semialdehyde + NADP+ + Phosphate in the cytosol. Glutamate-5-semialdehyde dehydrogenase (EC 1.2.1.41), encoded by k141_12_130.
- L-Glutamate 5-semialdehyde -> 1-Pyrroline-5-carboxylate + H2O + H+ in the cytosol. L-glutamate 5-semialdehyde dehydratase (spontaneous), spontaneous (no gene).
- 1-Pyrroline-5-carboxylate + 2 H+ + NADPH -> NADP+ + L-Proline in the cytosol. Pyrroline-5-carboxylate reductase (EC 1.5.1.2), encoded by k141_30_615.
- 1-Pyrroline-5-carboxylate + 2 H+ + NADH -> NAD+ + L-Proline in the cytosol. Pyrroline-5-carboxylate reductase(nadh) (EC 1.5.1.2, 1.5.99.8), encoded by k141_30_615.
- 2-Oxoglutarate + Ornithine <-> L-Glutamate 5-semialdehyde + L-Glutamate in the cytosol. Ornithine transaminase (EC 2.6.1.13), encoded by k141_12_151.
- L-Glutamate 5-phosphate + H+ + NADH -> L-Glutamate 5-semialdehyde + NAD+ + Phosphate in the cytosol. Glutamate 5 semialdehyde dehydrogenase (EC 1.2.1.41), encoded by k141_12_130.
- H2O + NAD+ + Succinic semialdehyde -> 2 H+ + NADH + Succinate in the cytosol. Succinate-semialdehyde dehydrogenase (NAD) (EC 1.2.1.16, 1.2.1.24), encoded by k141_30_322.
- H2O + NADP+ + Succinic semialdehyde -> 2 H+ + NADPH + Succinate in the cytosol. Succinate-semialdehyde dehydrogenase (NADP) (EC 1.2.1.16, 1.2.1.79), encoded by k141_30_322.
- N2-Acetyl-L-ornithine + H2O -> Acetate + Ornithine in the cytosol. Acetylornithine deacetylase (EC 3.5.1.14, 3.5.1.16), encoded by k141_11_8 or k141_12_153.
- Carbamoyl phosphate + Ornithine <-> L-Citrulline + H+ + Phosphate in the cytosol. Ornithine carbamoyltransferase (EC 2.1.3.3), encoded by k141_12_150.
- L-Aspartate + ATP + L-Citrulline -> AMP + N(omega)-(L-Arginino)succinate + H+ + Diphosphate in the cytosol. Argininosuccinate synthase (EC 6.3.4.5), encoded by k141_12_147 or k141_12_148.
- N(omega)-(L-Arginino)succinate <-> L-Arginine + Fumarate in the cytosol. Argininosuccinate lyase (EC 4.3.2.1), encoded by k141_12_147 or k141_30_562.
- L-Arginine + Pyruvate <-> 2-Oxoarginine + L-Alanine in the cytosol. L Arginine pyruvate transaminase (EC 2.6.1.84), encoded by k141_30_249.
- S-Adenosyl-L-methionine + H+ -> S-Adenosylmethioninamine + CO2 in the cytosol. Adenosylmethionine decarboxylase (EC 4.1.1.50), no gene assigned.
- S-Adenosylmethioninamine + Putrescine -> 5-Methylthioadenosine + H+ + Spermidine in the cytosol. Spermidine synthase (EC 2.5.1.16), no gene assigned.
- 5-Methylthioadenosine + H2O -> 5-Methylthio-D-ribose + Adenine in the cytosol. Methylthioadenosine nucleosidase (EC 3.2.2.16, 3.2.2.9), encoded by k141_30_279.
- 5-Methylthio-D-ribose + ATP -> 5-Methylthio-5-deoxy-D-ribose 1-phosphate + ADP + H+ in the cytosol. 5-methylthioribose kinase (EC 2.7.1.100), no gene assigned.
- 5-Methylthio-5-deoxy-D-ribose 1-phosphate <-> 5-Methylthio-5-deoxy-D-ribulose 1-phosphate in the cytosol. 5-methylthioribose-1-phosphate isomerase (EC 5.3.1.23), no gene assigned.
- 5-Methylthio-5-deoxy-D-ribulose 1-phosphate -> 2,3-diketo-5-methylthio-1-phosphopentane + H2O in the cytosol. 5-Methylthio-5-deoxy-D-ribulose 1-phosphate dehydratase (EC 4.2.1.109), no gene assigned.
- 2 ATP + L-Glutamine + H2O + Bicarbonate -> 2 ADP + Carbamoyl phosphate + L-Glutamate + 2 H+ + Phosphate in the cytosol. Carbamoyl-phosphate synthase (glutamine-hydrolysing) (EC 6.3.5.5), encoded by k141_30_542 or k141_30_543 or k141_30_786 or (k141_30_213 and k141_30_543) or (k141_30_542 and k141_30_543).
- 2-Oxoglutarate + L erythro 4 Hydroxyglutamate -> 4 Hydroxy 2 oxoglutarate + L-Glutamate in the cytosol. L erythro 4 Hydroxyglutamate2 oxoglutarate aminotransferase (EC 2.6.1.23), encoded by k141_30_249.
- L 1 Pyrroline 3 hydroxy 5 carboxylate + 2 H+ + NADPH <-> Trans 4 Hydroxy L proline + NADP+ in the cytosol. L hydroxyproline reductase  NADP (EC 1.5.1.12, 1.5.1.2), encoded by k141_30_615.
- Trans 4 Hydroxy L proline + NAD+ <-> L 1 Pyrroline 3 hydroxy 5 carboxylate + 2 H+ + NADH in the cytosol. Trans-4-Hydroxy-L-proline:NAD+ 5-oxidoreductase Arginine and proline metabolism EC:1.5.1.2 (EC 1.5.1.12), encoded by k141_30_615.
- L 1 Pyrroline 3 hydroxy 5 carboxylate + 2 H2O + NAD+ -> L erythro 4 Hydroxyglutamate + H+ + NADH in the cytosol. L-1-pyrroline-3-hydroxy-5-carboxylate dehydrogenase (EC 1.2.1.88, 1.5.1.12), no gene assigned.